Lactobacillus paralimentarius DSM 19674 (Tjmoutinho/Lactobacillus): Starch and sucrose metabolism
Organism: Companilactobacillus paralimentarius
9 reactions and 21 genes.
The model file names no subsystems; reactions are grouped by the subsystem or pathway that their identifiers have in BiGG, VMH, KEGG or MetaCyc, so a group may be only a fragment of its pathway.

reaction | equation | compartment | EC | gene rule | PMID
alpha,alpha-Trehalose:orthophosphate beta-D-glucosyltransferase | Phosphate + TRHL ⇌ D-Glucose + beta-D-Glucose 1-phosphate | cytosol | 2.4.1.64 | (1423788_._3_._peg_._2245 or 1423788_._3_._peg_._2319) and 1423788_._3_._peg_._2319 | -
Maltose:phosphate 1-beta-D-glucosyltransferase | Phosphate + Maltose ⇌ D-Glucose + beta-D-Glucose 1-phosphate | cytosol | 2.4.1.8 | (1423788_._3_._peg_._2245 or 1423788_._3_._peg_._2319) and 1423788_._3_._peg_._2319 | -
alpha,alpha-Trehalose-6-phosphate phosphoglucohydrolase | H2O + Trehalose 6-phosphate ⇌ D-Glucose + D-glucose-6-phosphate | cytosol | 3.2.1.122, 3.2.1.93 | 1423788_._3_._peg_._131 | -
Maltodextrin glucosidase (maltotriose) | H2O + Amylotriose ⇌ D-Glucose + Maltose | cytosol | 2.4.1.8, 3.2.1.20 | 1423788_._3_._peg_._2165 or 1423788_._3_._peg_._2254 or 1423788_._3_._peg_._468 or 1423788_._3_._peg_._632 | -
maltose glucohydrolase | H2O + Maltose → 2 D-Glucose | cytosol | 3.2.1.20 | (1423788_._3_._peg_._2165 or 1423788_._3_._peg_._2254 or 1423788_._3_._peg_._468 or 1423788_._3_._peg_._632) or 1423788_._3_._peg_._2246 or (1423788_._3_._peg_._2729 or 1423788_._3_._peg_._545 or 1423788_._3_._peg_._600 or 1423788_._3_._peg_._618 or 1423788_._3_._peg_._906) | -
beta-D-Glucose 1-phosphate 1,6-phosphomutase | beta-D-Glucose 1-phosphate ⇌ beta-D-Glucose 6-phosphate | cytosol | 5.4.2.6 | 1423788_._3_._peg_._2244 or 1423788_._3_._peg_._2244 | -
cellobiose glucohydrolase | H2O + CELB → 2 beta-D-Glucose | cytosol | 3.2.1.21 | 1423788_._3_._peg_._141 or 1423788_._3_._peg_._1571 or 1423788_._3_._peg_._2329 or 1423788_._3_._peg_._2739 or 1423788_._3_._peg_._614 or 1423788_._3_._peg_._904 | -
3-phospho-D-glyceroyl-phosphate:alpha-D-glucose-1-phosphate 6-phosphotransferase | H+ + Glucose-1-phosphate + 1,3-Bisphospho-D-glycerate ⇌ 3-Phosphoglycerate + alpha-D-glucose-1,6-biphosphate | cytosol | 2.7.1.106 | 1423788_._3_._peg_._1885 | -
cellobiose glucohydrolase | H2O + CELB → 2 D-Glucose | cytosol | 3.2.1.21, 3.2.1.74 | 1423788_._3_._peg_._141 or 1423788_._3_._peg_._1571 or 1423788_._3_._peg_._2329 or 1423788_._3_._peg_._2739 or 1423788_._3_._peg_._614 or 1423788_._3_._peg_._904 | -

Genes: 1423788_._3_._peg_._2165, 1423788_._3_._peg_._2254, 1423788_._3_._peg_._468, 1423788_._3_._peg_._632, 1423788_._3_._peg_._2246, 1423788_._3_._peg_._2729, 1423788_._3_._peg_._545, 1423788_._3_._peg_._600, 1423788_._3_._peg_._618, 1423788_._3_._peg_._906, 1423788_._3_._peg_._2245, 1423788_._3_._peg_._2319, 1423788_._3_._peg_._141, 1423788_._3_._peg_._1571, 1423788_._3_._peg_._2329, 1423788_._3_._peg_._2739, 1423788_._3_._peg_._614, 1423788_._3_._peg_._904, 1423788_._3_._peg_._1885, 1423788_._3_._peg_._2244, 1423788_._3_._peg_._131